Pathway: Folate transport and metabolism - Synechocystis sp. PCC 6803 GT-S
KEGG pathway syy04981
Organism: Synechocystis sp. PCC 6803 GT-S (Prokaryotes > Bacteria > Cyanobacteriota > Synechocystis)
Derived from the reference map by orthology, which does not show that the pathway is active here.
Class: Organismal Systems > Digestive system

Genes:
- metH (SYNGTS_2475): 5-methyltetrahydrofolate--homocysteine methyltransferase [K00548; EC 2.1.1.13]
- gylA (SYNGTS_0549): serine hydroxymethyltransferase [K00600; EC 2.1.2.1]
- sll1643 (SYNGTS_0483): hypothetical protein [K01934; EC 6.3.3.2]
